One subsystem of Path2Models BMID000000141876, a genome-scale metabolic model of Mycoplasma agalactiae (strain PG2): 5 reactions and 2 genes.
The model assigns no subsystems; reactions are grouped by the KEGG pathway of their KEGG reaction, so a group may be only a fragment of its pathway. Arrows are two-way because the pipeline did not curate directions.

- AMP + fumarate(2-) <-> N(6)-(1,2-dicarboxylatoethyl)-AMP(4-) in the intracellular. N6-(1,2-dicarboxyethyl)AMP AMP-lyase (fumarate-forming) (EC 4.3.2.2), no gene assigned.
- H(+) + IMP(2-) + L-aspartate(1-) + GTP <-> 2 H(+) + GDP(2-) + N(6)-(1,2-dicarboxylatoethyl)-AMP(4-) + phosphate in the intracellular. IMP:L-aspartate ligase (GDP-forming) (EC 6.3.4.4), no gene assigned.
- H(+) + diphosphate(3-) + AMP + L-asparagine zwitterion <-> NH4(+) + ATP + L-aspartate(1-) in the intracellular. L-aspartate:ammonia ligase (AMP-forming) (EC 6.3.1.1, 6.3.5.4), encoded by asnA [MAG_0640] or MetaCyc_GC0J_67_MONOMER.
- NH4(+) + L-aspartate(1-) <-> L-asparagine zwitterion + H2O in the intracellular. L-Asparagine amidohydrolase (EC 3.5.1.1, 3.5.1.38, 3.5.5.4), encoded by asnA [MAG_0640].
- H2O + ATP + L-glutamine zwitterion + L-aspartate(1-) <-> H(+) + diphosphate(3-) + AMP + L-asparagine zwitterion + L-glutamate in the intracellular. L-aspartate:L-glutamine amido-ligase (AMP-forming) (EC 6.3.5.4), encoded by asnA [MAG_0640].

Subsystem: Alanine, aspartate and glutamate metabolism